1_base (AuReMe/MeneVal): L-methionine biosynthesis II (plants)
Organism: an organism or community that the file does not name
6 reactions and 8 genes.

1. Homoserine kinase (HOMOSERKIN-RXN)
   L-homoserine + ATP → H+ + O-phospho-L-homoserine + ADP  (cytosol)
   Genes: (c4803) or (c0004)

2. Cystathionine gamma-synthase (CYSPH-RXN)
   L-cysteine + O-phospho-L-homoserine → L-cystathionine + phosphate  (cytosol)
   Genes: c4892

3. Cystathionine beta-lyase (RXN-15131)
   L-cystathionine → 2-aminoprop-2-enoate + L-homocysteine  (cytosol)
   Genes: (c3742) or (c2014) or (c3407)

4. RXN-15124
   2-aminoprop-2-enoate → 2-iminopropanoate  (cytosol)

5. RXN-15127
   2-iminopropanoate + H2O → pyruvate + ammonium  (cytosol)

6. 5-methyltetrahydropteroyltriglutamate-- homocysteine methyltransferase (HOMOCYSMET-RXN)
   5-methyltetrahydropteroyl tri-L-glutamate + L-homocysteine → tetrahydropteroyl tri-L-glutamate + L-methionine  (cytosol)
   Genes: (c4751) or (c4976)

Genes: c4892, c4751, c4976, c4803, c0004, c3742, c2014, c3407